glutamine synthesis in Arabidopsis thaliana
Subsystem of Model Exported from COBRA Toolbox (emilpaulitz/PCM), a genome-scale metabolic model of Arabidopsis thaliana. It holds 6 reactions and 6 genes.

1. Gln synthetase (GlnS_h_EXP_1), EC 6.3.1.2
   Adenosine 5-triphosphate + Glutamate + Ammonia + 1.52218 prot_Q8GXW5 => Adenosine 5-diphosphate + Orthophosphate + Glutamine + H+, proton  (chloroplast)
   Genes: GLN1;5 [At1g48470]

2. Gln synthetase (GlnS_h_EXP_2), EC 6.3.1.2
   Adenosine 5-triphosphate + Glutamate + Ammonia + 1.53392 prot_Q8LCE1 => Adenosine 5-diphosphate + Orthophosphate + Glutamine + H+, proton  (chloroplast)
   Genes: GSR2 [At1g66200]

3. Gln synthetase (GlnS_h_EXP_3), EC 6.3.1.2
   Adenosine 5-triphosphate + Glutamate + Ammonia + 1.50998 prot_Q9LVI8 => Adenosine 5-diphosphate + Orthophosphate + Glutamine + H+, proton  (chloroplast)
   Genes: GLN1.3 [At3g17820]

4. Gln synthetase (GlnS_h_EXP_4), EC 6.3.1.2
   Adenosine 5-triphosphate + Glutamate + Ammonia + 1.52531 prot_Q9FMD9 => Adenosine 5-diphosphate + Orthophosphate + Glutamine + H+, proton  (chloroplast)
   Genes: GLN1;4 [At5g16570]

5. Gln synthetase (GlnS_h_EXP_5), EC 6.3.1.2
   Adenosine 5-triphosphate + Glutamate + Ammonia + 1.85489 prot_Q43127 => Adenosine 5-diphosphate + Orthophosphate + Glutamine + H+, proton  (chloroplast)
   Genes: GS2 [At5g35630]

6. Gln synthetase (GlnS_h_EXP_6), EC 6.3.1.2
   Adenosine 5-triphosphate + Glutamate + Ammonia + 1.53032 prot_Q56WN1 => Adenosine 5-diphosphate + Orthophosphate + Glutamine + H+, proton  (chloroplast)
   Genes: GSR 1 [At5g37600]